Cytophaga hutchinsonii ATCC 33406 (ModelSEED/ProjectNotebooks): Methane metabolism
Organism: Cytophaga hutchinsonii ATCC 33406
4 reactions and 5 genes.
The model file names no subsystems; reactions are grouped by the subsystem or pathway that their identifiers have in BiGG, VMH, KEGG or MetaCyc, so a group may be only a fragment of its pathway.

- (2R)-Phosphosulfolactate ⇌ Phosphoenolpyruvate + Sulfite in the cytosol. (2R)-O-phospho-3-sulfolactate sulfo-lyase (EC 4.4.1.19), encoded by peg_4.
- D-fructose-1,6-bisphosphate ⇌ Glycerone-phosphate + Glyceraldehyde3-phosphate in the cytosol. D-Fructose-1,6-bisphosphate D-glyceraldehyde-3-phosphate-lyase (EC 4.1.2.13), encoded by peg_2926 or peg_1281.
- ATP + D-fructose-6-phosphate ⇌ D-fructose-1,6-bisphosphate + ADP in the cytosol. ATP:D-fructose-6-phosphate 1-phosphotransferase (EC 2.7.1.11), encoded by peg_2660.
- H2O + D-fructose-1,6-bisphosphate → H+ + Phosphate + D-fructose-6-phosphate in the cytosol. D-Fructose-1,6-bisphosphate 1-phosphohydrolase (EC 3.1.3.11), encoded by peg_2776.